ROS detoxification in Acinetobacter baumannii IS 235
Subsystem of AGORA2 Acinetobacter baumannii IS 235, a genome-scale metabolic model of Acinetobacter baumannii IS 235, version 2.01. It holds 3 reactions and 8 genes.

1. Superoxide Dismutase (SPODM), EC 1.15.1.1
   2 proton + 2 superoxide => Hydrogen peroxide + O2  (cytosol)
   Genes: ACINIS235_RS05465 or ACINIS235_RS06535
   KEGG R00275; MetaNetX MNXR104498

2. hydrogen peroxide reductase (thioredoxin) (THIORDXi), EC 1.11.1.7
   Hydrogen peroxide + Reduced thioredoxin => 2 Water + Oxidized thioredoxin  (cytosol)
   Genes: ACINIS235_RS04895 or ACINIS235_RS12600
   MetaNetX MNXR84323

3. Hydrogen-Peroxide:Hydrogen-Peroxide Oxidoreductase Ec:1.11.1.6 (r0010)
   2 Hydrogen peroxide => 2 Water + O2  (cytosol)
   Genes: ACINIS235_RS23800 or ACINIS235_RS23470 or ACINIS235_RS22365 or ACINIS235_RS11660
   MetaNetX MNXR1045

Genes: ACINIS235_RS05465, ACINIS235_RS06535, ACINIS235_RS04895, ACINIS235_RS12600, ACINIS235_RS23800, ACINIS235_RS23470, ACINIS235_RS22365, ACINIS235_RS11660